blankName (QuantitativeBiology/ai-hackathon-humangem): Retinol metabolism
Organism: Homo sapiens
93 reactions and 129 genes.

1. retinol: NADP+ oxidoreductase, EC 1.1.1.300
   NADP+ + retinol → H+ + NADPH + retinal  (endoplasmic reticulum)
   Genes: RDH11 or DHRS9 or RDH8 or RDH10 or RDH12 or DHRS3
   Rhea 25033; KEGG R08379; MetaNetX MNXR103440

2. retinal:NAD+ oxidoreductase, EC 1.2.1.36
   H2O + NAD+ + retinal → 2 H+ + NADH + retinoate  (endoplasmic reticulum)
   Genes: ALDH1A2 or ALDH1A1
   Rhea 16178, 16177; KEGG R02123; MetaNetX MNXR103412

3. MAR06658, EC 1.14.14.1
   H+ + NADPH + O2 + retinoate → 18-hydroxy-all-trans-retinoate + H2O + NADP+  (endoplasmic reticulum)
   Genes: CYP3A43 or CYP2D6 or CYP3A5 or CYP2C18 or CYP2E1 or CYP2J2 or CYP19A1 or CYP1B1 or CYP2C9 or CYP2C8 or CYP1A1 or CYP1A2 or CYP4B1 or CYP2U1 or CYP3A4 or CYP3A7 or CYP2C19 or CYP2S1 or CYP4F11 or CYP4Z1 or CYP4F12 or CYP4X1 or CYP4F8 or CYP2B6 or CYP2F1 or CYP2A13 or CYP2A7 or CYP2A6
   Evidence: PMID 12091498, 10823918
   KEGG R08390; MetaNetX MNXR103585

4. MAR06660
   9-cis-retinoate ⇌ retinoate  (endoplasmic reticulum)
   Evidence: PMID 9647871
   MetaNetX MNXR103714

5. MAR06662
   13-cis-retinoate ⇌ retinoate  (endoplasmic reticulum)
   Evidence: PMID 9647871
   MetaNetX MNXR103424

6. MAR06674, EC 1.2.1.36
   13-cis-retinal + H2O + NAD+ ⇌ 2 H+ + NADH + retinoate  (endoplasmic reticulum)
   Genes: ALDH1A2 or ALDH1A1
   Evidence: PMID 10559215
   MetaNetX MNXR103783

7. MAR06701, EC 1.14.-.-
   H+ + NADPH + O2 + retinoate → 4-hydroxy-all-trans-retinoate + H2O + NADP+  (endoplasmic reticulum)
   Genes: CYP26A1
   KEGG R08392

8. MAR06703, EC 1.14.-.-
   4-hydroxy-all-trans-retinoate + H+ + NADPH + O2 → 4-oxo-all-trans-retinoate + 2 H2O + NADP+  (endoplasmic reticulum)
   Genes: CYP26B1

9. MAR06705, EC 2.4.1.17
   4-hydroxy-all-trans-retinoate + UDP-glucuronate → H+ + rac-4-hydroxy-4-O-(beta-D-glucuronide)-all-trans-retinoate + UDP  (endoplasmic reticulum)
   Genes: UGT2B10 or UGT2A3 or UGT2B28 or UGT3A1 or UGT2B4 or UGT1A6 or UGT3A2 or UGT2B7 or UGT2A1 or UGT2B15 or UGT2B17 or UGT2B11 or UGT1A5 or UGT1A9 or UGT1A1 or UGT1A8 or UGT1A10 or UGT1A3 or UGT1A7 or UGT1A4

10. MAR08713, EC 2.4.1.17
   retinoate + UDP-glucuronate → retinoyl-glucuronide + UDP  (endoplasmic reticulum)
   Genes: UGT1A1 or UGT1A8 or UGT1A10
   KEGG R02902; MetaNetX MNXR105100

11. MAR06649, EC 1.14.14.1
   H+ + NADPH + O2 + retinal → 4-OH-retinal + H2O + NADP+  (endoplasmic reticulum)
   Genes: CYP1A2
   Evidence: PMID 9647871
   MetaNetX MNXR103570

12. MAR06650
   retinal → 9-cis-retinal  (endoplasmic reticulum)
   Genes: RBP2 or RBP1
   Evidence: PMID 9647871
   MetaNetX MNXR103423

13. MAR06652, EC 1.2.1.36
   9-cis-retinal + H2O + NAD+ ⇌ 9-cis-retinoate + 2 H+ + NADH  (endoplasmic reticulum)
   Genes: ALDH1A2 or ALDH1A1
   Evidence: PMID 11007799, 11279029, 10559215
   Rhea 42087, 42084; MetaNetX MNXR103565

14. MAR06665, EC 1.14.-.-
   9-cis-retinoate + NADPH + O2 → 4-oxo-9-cis-retinoate + H+ + H2O + NADP+  (endoplasmic reticulum)
   Genes: CYP26B1
   Evidence: PMID 12091498, 10823918
   MetaNetX MNXR103583

15. MAR06669, EC 2.4.1.17
   4-oxo-9-cis-retinoate + UDP-glucuronate → 4-oxo-9-cis-retinoyl-beta-glucuronide + UDP  (endoplasmic reticulum)
   Genes: UGT2B10 or UGT2A3 or UGT2B28 or UGT3A1 or UGT2B4 or UGT1A6 or UGT3A2 or UGT2B7 or UGT2A1 or UGT2B15 or UGT2B17 or UGT2B11 or UGT1A5 or UGT1A9 or UGT1A1 or UGT1A8 or UGT1A10 or UGT1A3 or UGT1A7 or UGT1A4
   Evidence: PMID 8295481
   MetaNetX MNXR103628

16. MAR06667, EC 2.4.1.17
   9-cis-retinoate + UDP-glucuronate → 9-cis-retinoyl-beta-D-glucuronide + UDP  (endoplasmic reticulum)
   Genes: UGT2B10 or UGT2A3 or UGT2B28 or UGT3A1 or UGT2B4 or UGT1A6 or UGT3A2 or UGT2B7 or UGT2A1 or UGT2B15 or UGT2B17 or UGT2B11 or UGT1A5 or UGT1A9 or UGT1A1 or UGT1A8 or UGT1A10 or UGT1A3 or UGT1A7 or UGT1A4
   Evidence: PMID 8295481
   MetaNetX MNXR103627

17. MAR06654, EC 1.14.14.1
   9-cis-retinal + H+ + NADPH + O2 → 4-OH-9-cis-retinal + H2O + NADP+  (endoplasmic reticulum)
   Genes: CYP1A2
   Evidence: PMID 9647871
   MetaNetX MNXR103568

18. MAR06656, EC 1.14.14.1
   4-OH-9-cis-retinal + H+ + NADPH + O2 → 4-oxo-9-cis-retinal + 2 H2O + NADP+  (endoplasmic reticulum)
   Genes: CYP1A2

19. MAR06673
   13-cis-retinal ⇌ retinal  (endoplasmic reticulum)
   Evidence: PMID 9647871
   MetaNetX MNXR103713

20. retinol:NAD+ oxidoreductase, EC 1.1.1.1, 1.1.1.105
   NAD+ + retinol → H+ + NADH + retinal  (endoplasmic reticulum)
   Genes: HSD17B6 or RDH5 or ADHFE1 or SDR16C5 or ADH6 or ADH1A or ADH7 or ADH1B or ADH5 or ADH4 or ADH1C
   Rhea 21284; KEGG R02124; MetaNetX MNXR103439

21. MAR06642, EC 1.14.-.-
   H+ + NADPH + O2 + retinol → 4-hydroxyvitamin A1 + H2O + NADP+  (endoplasmic reticulum)
   Genes: CYP26B1
   Evidence: PMID 9581846
   MetaNetX MNXR103582

22. 9-cis-retinol:NAD+ oxidoreductase, EC 1.1.1.105
   9-cis-retinal + H+ + NADH ⇌ 9-cis-retinol + NAD+  (cytosol)
   Genes: HSD17B6 or RDH5 or RDH16 or RLBP1 or DHRS4 or SDR16C5 or DHRS4L2 or ADH4 or RBP3
   Rhea 42055, 42052; KEGG R08382

23. MAR06653, EC 1.14.14.1
   9-cis-retinal + H+ + NADPH + O2 → 4-OH-9-cis-retinal + H2O + NADP+  (cytosol)
   Genes: CYP1A2
   Evidence: PMID 9647871
   MetaNetX MNXR103567

24. MAR06655, EC 1.14.14.1
   4-OH-9-cis-retinal + H+ + NADPH + O2 → 4-oxo-9-cis-retinal + 2 H2O + NADP+  (cytosol)
   Genes: CYP1A2

25. MAR06663, EC 5.-.-.-
   9,13-cis-retinoate ⇌ 9-cis-retinoate  (cytosol)
   Evidence: PMID 9380738
   MetaNetX MNXR103571

26. MAR06659
   9-cis-retinoate ⇌ retinoate  (cytosol)
   Evidence: PMID 9647871
   MetaNetX MNXR103714

27. MAR06657, EC 1.14.14.1
   H+ + NADPH + O2 + retinoate → 18-hydroxy-all-trans-retinoate + H2O + NADP+  (cytosol)
   Genes: CYP3A43 or CYP2D6 or CYP3A5 or CYP2C18 or CYP2E1 or CYP2J2 or CYP19A1 or CYP1B1 or CYP2C9 or CYP2C8 or CYP1A1 or CYP1A2 or CYP4B1 or CYP2U1 or CYP3A4 or CYP3A7 or CYP2C19 or CYP2S1 or CYP4F11 or CYP4Z1 or CYP4F12 or CYP4X1 or CYP4F8 or CYP2B6 or CYP2F1 or CYP2A13 or CYP2A7 or CYP2A6
   Evidence: PMID 12091498, 10823918
   KEGG R08390; MetaNetX MNXR103585

28. MAR06661
   13-cis-retinoate ⇌ retinoate  (cytosol)
   Genes: GSTM1
   Evidence: PMID 9647871

29. MAR06700, EC 1.14.-.-
   H+ + NADPH + O2 + retinoate → 4-hydroxy-all-trans-retinoate + H2O + NADP+  (cytosol)
   Genes: CYP26A1
   KEGG R08392

30. MAR06702, EC 1.14.-.-
   4-hydroxy-all-trans-retinoate + H+ + NADPH + O2 → 4-oxo-all-trans-retinoate + 2 H2O + NADP+  (cytosol)
   Genes: CYP26B1

31. MAR06704, EC 2.4.1.17
   4-hydroxy-all-trans-retinoate + UDP-glucuronate → H+ + rac-4-hydroxy-4-O-(beta-D-glucuronide)-all-trans-retinoate + UDP  (cytosol)
   Genes: UGT2B10 or UGT2A3 or UGT2B28 or UGT3A1 or UGT2B4 or UGT1A6 or UGT3A2 or UGT2B7 or UGT2A1 or UGT2B15 or UGT2B17 or UGT2B11 or UGT1A5 or UGT1A9 or UGT1A1 or UGT1A8 or UGT1A10 or UGT1A3 or UGT1A7 or UGT1A4

32. MAR08698
   2 H+ + NADPH + retinoate ⇌ H2O + NADP+ + retinal  (cytosol)
   MetaNetX MNXR103413

33. retinal:NAD+ oxidoreductase, EC 1.2.1.36
   H2O + NAD+ + retinal → 2 H+ + NADH + retinoate  (cytosol)
   Genes: ALDH1A2 or ALDH1A1 or ALDH1A3
   Rhea 16178, 16177; KEGG R02123; MetaNetX MNXR103412

34. MAR08700
   H+ + NADPH + O2 + retinoate → 4-hydroxyretinoic acid + H2O + NADP+  (cytosol)
   Genes: CYP2J2 or CYP2C9 or CYP2C8
   KEGG R08392; MetaNetX MNXR103421

35. MAR08703
   O2 + 2 retinoate → 2 4-oxo-13-cis-retinoate  (cytosol)
   MetaNetX MNXR102210

36. MAR08704
   13-cis-oxo-retinoate ⇌ 4-oxo-13-cis-retinoate  (cytosol)
   MetaNetX MNXR103425

37. MAR08712
   ATP + CoA + retinoate → AMP + PPi + retinoyl-CoA  (cytosol)
   MetaNetX MNXR104008

38. MAR06648, EC 1.14.14.1
   H+ + NADPH + O2 + retinal → 4-OH-retinal + H2O + NADP+  (cytosol)
   Genes: CYP1A2
   Evidence: PMID 9647871
   MetaNetX MNXR103569

39. all-trans-Retinal 11-cis-trans-isomerase
   retinal → 11-cis-retinal  (cytosol)
   Genes: RBP2 or RBP1
   KEGG R02126; MetaNetX MNXR103422

40. 11-cis-retinol:NAD+ oxidoreductase, EC 1.1.1.105
   11-cis-retinal + H+ + NADH ⇌ 11-cis-retinol + NAD+  (cytosol)
   Genes: HSD17B6 or RDH5 or RDH16 or RLBP1 or DHRS4 or SDR16C5 or DHRS4L2 or RBP3
   Rhea 42063, 42060; KEGG R03048; MetaNetX MNXR107910

41. phosphatidylcholine:retinol O-acyltransferase, EC 2.3.1.135, 2.3.1.75
   11-cis-retinol + PC-LD pool → 1-lysolecithin pool + retinyl-ester  (cytosol)
   Genes: DGAT2 or RBP2 or RBP1 or LRAT or AWAT2 or DGAT1 or AWAT1
   KEGG R08389; MetaNetX MNXR111934

42. MAR06636, EC 3.1.1.1, 3.1.1.3
   H2O + retinyl-ester → H+ + retinol + fatty acid pool  (cytosol)
   Genes: PNPLA4 or LIPE or PNPLA3 or LIPG or AADAC or DAGLA or RBP4 or CES5A or DAGLB or LIPC or CEL or CES3 or CES2 or PNLIP or PNPLA2 or LIPF or PNLIPRP1 or CES1 or PNLIPRP3 or PNLIPRP2

43. retinol: NADP+ oxidoreductase, EC 1.1.1.300
   NADP+ + retinol → H+ + NADPH + retinal  (cytosol)
   Genes: RDH11 or DHRS9 or RDH8 or RDH10 or RDH12 or DHRS3
   Rhea 25033; KEGG R08379; MetaNetX MNXR103440

44. MAR06672
   13-cis-retinal ⇌ retinal  (cytosol)
   Evidence: PMID 9647871
   MetaNetX MNXR103713

45. MAR06690
   APE + H+ + H2O ⇌ PE-LD pool + retinal  (cytosol)

46. MAR06691
   A2PE-H2 + H2O ⇌ APE + H+ + retinal  (cytosol)

47. MAR08702
   9-cis-retinal ⇌ retinal  (cytosol)
   MetaNetX MNXR103423

48. retinol:NAD+ oxidoreductase, EC 1.1.1.1, 1.1.1.105
   NAD+ + retinol → H+ + NADH + retinal  (cytosol)
   Genes: HSD17B6 or RDH5 or ADHFE1 or SDR16C5 or ADH6 or ADH1A or ADH7 or ADH1B or ADH5 or ADH4 or ADH1C
   Rhea 21284; KEGG R02124; MetaNetX MNXR103439, MNXR189842

49. MAR06634, EC 1.14.-.-
   NADPH + O2 + retinol → 4-oxoretinol + H+ + H2O + NADP+  (cytosol)
   Genes: CYP26A1

50. phosphatidylcholine:retinol O-acyltransferase, EC 2.3.1.135, 2.3.1.75
   PC-LD pool + retinol → 1-lysolecithin pool + retinyl-ester  (cytosol)
   Genes: DGAT2 or RBP2 or RBP1 or LRAT or AWAT2 or DGAT1 or AWAT1
   KEGG R08387; MetaNetX MNXR111932

51. all-trans-retinyl ester acylhydrolase, 11-cis-retinol forming, EC 3.1.1.64
   H2O + retinyl-ester → 11-cis-retinol + H+ + fatty acid pool  (cytosol)
   Genes: RPE65
   Rhea 31771; KEGG R08388; MetaNetX MNXR111933

52. Palmitoyl-CoA:retinol O-acyltransferase, EC 2.3.1.75, 2.3.1.76, 2.3.1.135
   11-cis-retinol + palmitoyl-CoA ⇌ 11-cis-retinyl-palmitate + CoA  (cytosol)
   Genes: DGAT2 or LRAT or AWAT2 or DGAT1 or AWAT1
   KEGG R08381; MetaNetX MNXR111926

53. 11-cis-retinol: NADP+ oxidoreductase, EC 1.1.1.105
   11-cis-retinal + H+ + NADPH ⇌ 11-cis-retinol + NADP+  (cytosol)
   Genes: HSD17B6 or RDH5 or RDH16 or RLBP1 or DHRS4 or SDR16C5 or DHRS4L2 or RBP3
   Rhea 54915, 54912; KEGG R08380; MetaNetX MNXR96890

54. all-trans-Retinol 11-cis-trans-isomerase
   11-cis-retinol ⇌ retinol  (cytosol)
   Rhea 19141; KEGG R02369; MetaNetX MNXR104002

55. MAR06640, EC 4.2.1.-
   retinol → anhydroretinol + H2O  (cytosol)
   Genes: RPP14 or SCARF2
   Evidence: PMID 9581846
   MetaNetX MNXR103641

56. MAR06641, EC 1.14.-.-
   H+ + NADPH + O2 + retinol → 4-hydroxyvitamin A1 + H2O + NADP+  (cytosol)
   Genes: CYP26B1
   Evidence: PMID 9581846
   MetaNetX MNXR103582

57. MAR06643
   retinol → 9-cis-retinol  (cytosol)
   Genes: RBP2 or RBP1

58. MAR06645
   retinol → 13-cis-retinol  (cytosol)
   Genes: RBP2 or RBP1

59. MAR08710, EC 1.1.1.315
   13-cis-retinal + H+ + NADH ⇌ 13-cis-retinol + NAD+  (cytosol)
   Genes: RDH5
   Rhea 42059, 42056; MetaNetX MNXR103443

60. MAR06664, EC 1.14.-.-
   9-cis-retinoate + NADPH + O2 → 4-oxo-9-cis-retinoate + H+ + H2O + NADP+  (cytosol)
   Genes: CYP26B1
   Evidence: PMID 12091498, 10823918
   MetaNetX MNXR103583

61. MAR06668, EC 2.4.1.17
   4-oxo-9-cis-retinoate + UDP-glucuronate ⇌ 4-oxo-9-cis-retinoyl-beta-glucuronide + UDP  (cytosol)
   Genes: UGT2B10 or UGT2A3 or UGT2B28 or UGT3A1 or UGT2B4 or UGT1A6 or UGT3A2 or UGT2B7 or UGT2A1 or UGT2B15 or UGT2B17 or UGT2B11 or UGT1A5 or UGT1A9 or UGT1A1 or UGT1A8 or UGT1A10 or UGT1A3 or UGT1A7 or UGT1A4
   Evidence: PMID 8295481

62. MAR06670, EC 1.1.1.-
   4-oxo-9-cis-retinoate + H+ + NADPH ⇌ 9-cis-4-oxo-13,14-dihydro-retinoate + NADP+  (cytosol)
   Genes: HSD17B14 or HSD3B7 or DHRS2 or HTATIP2 or RDH10 or MDH1B or RDH12 or CBR4 or CTBP1 or RDH13 or BDH2 or HSD11B1L or SDR9C7 or SDR16C5 or HSD11B2 or SDR42E2 or SDR42E1 or WWOX or AKR1C1 or ADH5 or AKR1B10 or HSD17B11 or AKR1C4 or HSD17B8 or AKR1B15 or RDH14
   Evidence: PMID 12117568
   MetaNetX MNXR103642

63. MAR06666, EC 2.4.1.17
   9-cis-retinoate + UDP-glucuronate → 9-cis-retinoyl-beta-D-glucuronide + UDP  (cytosol)
   Genes: UGT2B10 or UGT2A3 or UGT2B28 or UGT3A1 or UGT2B4 or UGT1A6 or UGT3A2 or UGT2B7 or UGT2A1 or UGT2B15 or UGT2B17 or UGT2B11 or UGT1A5 or UGT1A9 or UGT1A1 or UGT1A8 or UGT1A10 or UGT1A3 or UGT1A7 or UGT1A4
   Evidence: PMID 8295481

64. MAR06675, EC 1.2.1.36
   13-cis-retinal + H2O + NAD+ ⇌ 13-cis-retinoate + 2 H+ + NADH  (cytosol)
   Genes: ALDH1A2 or ALDH1A1
   Evidence: PMID 10559215, 11007799
   MetaNetX MNXR103414

65. MAR06679, EC 2.4.1.17
   13-cis-retinoate + UDP-glucuronate → 13-cis-retinoyl-glucuronide + UDP  (cytosol)
   Genes: UGT2B10 or UGT2A3 or UGT2B28 or UGT3A1 or UGT2B4 or UGT1A6 or UGT3A2 or UGT2B7 or UGT2A1 or UGT2B15 or UGT2B17 or UGT2B11 or UGT1A5 or UGT1A9 or UGT1A1 or UGT1A8 or UGT1A10 or UGT1A3 or UGT1A7 or UGT1A4
   Evidence: PMID 10702251

66. MAR06681, EC 1.14.-.-
   13-cis-retinoate + H+ + NADPH + O2 → 4-oxo-13-cis-retinoate + H2O + NADP+  (cytosol)
   Genes: CYP26B1
   Evidence: PMID 12091498, 10823918
   MetaNetX MNXR103584

67. MAR06683, EC 1.14.-.-
   13-cis-retinoate + H+ + NADPH + O2 → 5,6-epoxy-13-cis-retinoate + H2O + NADP+  (cytosol)
   Genes: CYP26B1
   Evidence: PMID 11221542
   MetaNetX MNXR103639

68. MAR06685, EC 2.4.1.17
   5,6-epoxy-13-cis-retinoate + UDP-glucuronate → rac-5,6-epoxy-retinoyl-beta-D-glucuronide + UDP  (cytosol)
   Genes: UGT2B10 or UGT2A3 or UGT2B28 or UGT3A1 or UGT2B4 or UGT1A6 or UGT3A2 or UGT2B7 or UGT2A1 or UGT2B15 or UGT2B17 or UGT2B11 or UGT1A5 or UGT1A9 or UGT1A1 or UGT1A8 or UGT1A10 or UGT1A3 or UGT1A7 or UGT1A4
   Evidence: PMID 10702251

69. MAR06687, EC 1.14.-.-
   13-cis-retinoate + H+ + NADPH + O2 → 5,8-epoxy-13-cis-retinoate + H2O + NADP+  (cytosol)
   Genes: CYP26B1
   Evidence: PMID 11221542
   MetaNetX MNXR103639

70. MAR08699
   13-cis-retinal + H2O + NADP+ ⇌ 13-cis-retinoate + 2 H+ + NADPH  (cytosol)
   MetaNetX MNXR103415

71. MAR08706
   2 13-cis-retinoate + O2 → 2 13-cis-oxo-retinoate  (cytosol)
   MetaNetX MNXR102211

72. MAR06676, EC 1.2.1.36
   13-cis-retinal + H2O + NAD+ ⇌ 13-cis-retinoate + 2 H+ + NADH  (endoplasmic reticulum)
   Genes: ALDH1A2 or ALDH1A1
   Evidence: PMID 10559215, 11007799
   MetaNetX MNXR103414

73. MAR06680, EC 2.4.1.17
   13-cis-retinoate + UDP-glucuronate → 13-cis-retinoyl-beta-D-glucuronide + UDP  (endoplasmic reticulum)
   Genes: UGT2B10 or UGT2A3 or UGT2B28 or UGT3A1 or UGT2B4 or UGT1A6 or UGT3A2 or UGT2B7 or UGT2A1 or UGT2B15 or UGT2B17 or UGT2B11 or UGT1A5 or UGT1A9 or UGT1A1 or UGT1A8 or UGT1A10 or UGT1A3 or UGT1A7 or UGT1A4
   Evidence: PMID 10702251

74. MAR06682, EC 1.14.-.-
   13-cis-retinoate + H+ + NADPH + O2 → 4-oxo-13-cis-retinoate + H2O + NADP+  (endoplasmic reticulum)
   Genes: CYP26B1
   Evidence: PMID 12091498, 10823918
   MetaNetX MNXR103584

75. MAR06684, EC 1.14.-.-
   13-cis-retinoate + H+ + NADPH + O2 → 5,6-epoxy-13-cis-retinoate + H2O + NADP+  (endoplasmic reticulum)
   Genes: CYP26B1
   Evidence: PMID 11221542

76. MAR06686, EC 2.4.1.17
   5,6-epoxy-13-cis-retinoate + UDP-glucuronate → rac-5,6-epoxy-retinoyl-beta-D-glucuronide + UDP  (endoplasmic reticulum)
   Genes: UGT2B10 or UGT2A3 or UGT2B28 or UGT3A1 or UGT2B4 or UGT1A6 or UGT3A2 or UGT2B7 or UGT2A1 or UGT2B15 or UGT2B17 or UGT2B11 or UGT1A5 or UGT1A9 or UGT1A1 or UGT1A8 or UGT1A10 or UGT1A3 or UGT1A7 or UGT1A4
   Evidence: PMID 10702251
   MetaNetX MNXR103625

77. MAR08717, EC 2.4.1.17
   13-cis-retinoate + UDP-glucuronate → 13-cis-retinoyl-glucuronide + UDP  (endoplasmic reticulum)
   Genes: UGT1A1 or UGT1A8 or UGT1A10
   MetaNetX MNXR105101

78. MAR06677, EC 1.14.-.-
   13-cis-retinal + H+ + NADPH + O2 → 4-OH-13-cis-retinal + H2O + NADP+  (cytosol)
   Genes: CYP26A1
   Evidence: PMID 9647871
   MetaNetX MNXR103566

79. MAR06678, EC 1.14.-.-
   13-cis-retinal + H+ + NADPH + O2 → 4-OH-13-cis-retinal + H2O + NADP+  (endoplasmic reticulum)
   Genes: CYP26A1
   Evidence: PMID 9647871
   MetaNetX MNXR103566

80. MAR06692
   A2PE-H2 + FAD ⇌ A2PE + FADH2  (cytosol)

81. MAR06693
   A2PE + H2O ⇌ H+ + N-retinylidene-N-retinylethanolamine + phosphatidate-LD-PE pool  (cytosol)

82. MAR06694
   N-retinylidene-N-retinylethanolamine ⇌ iso-A2E(13-cis)  (cytosol)
   Evidence: PMID 10852960, 11756445, 11756445
   MetaNetX MNXR103621

83. MAR06695
   N-retinylidene-N-retinylethanolamine ⇌ iso-A2E(11-cis)  (cytosol)
   Evidence: PMID 11756445, 10852960
   MetaNetX MNXR103622

84. MAR06697
   N-retinylidene-N-retinylethanolamine ⇌ iso-A2E(9-cis)  (cytosol)
   Evidence: PMID 10852960, 11756445
   MetaNetX MNXR103623

85. MAR06699
   N-retinylidene-N-retinylethanolamine ⇌ iso-A2E(9,13-di-cis)  (cytosol)
   Evidence: PMID 11756445, 10852960, 11756445
   MetaNetX MNXR103624

86. beta-carotene:oxygen 15,15'-oxidoreductase (bond-cleaving), EC 3.1.6.14
   beta-carotene + O2 → 2 retinal  (cytosol)
   Genes: BCO1
   Rhea 32887; KEGG R00032; MetaNetX MNXR96222

87. MAR20001, EC 1.1.1.105
   NAD+ + retinol → H+ + retinal + NADH  (nucleus)
   Genes: ADH4
   Rhea 21284; KEGG R02124; MetaNetX MNXR189842

88. MAR20011, EC 1.2.1.36
   H2O + NAD+ + retinal → 2 H+ + retinoate + NADH  (nucleus)
   Genes: ALDH1A3
   Rhea 42080; KEGG R02123; MetaNetX MNXR146215

89. MAR20003, EC 1.1.1.315
   NAD+ + 9-cis-retinol → H+ + NADH + 9-cis-retinal  (nucleus)
   Genes: ADH4
   Rhea 42052; KEGG R08382; MetaNetX MNXR103441

90. MAR20007
   NAD+ + 10-HETE → H+ + NADH + 20-oxo-(5Z,8Z,11Z,14Z)-eicosatetraenoate  (nucleus)
   Genes: ADH4
   Rhea 39799; MetaNetX MNXR167708

91. MAR20005
   H2O + NAD+ + 20-oxo-(5Z,8Z,11Z,14Z)-eicosatetraenoate → 2 H+ + NADH + (5Z,8Z,11Z,14Z)-eicosatetraenedioate  (nucleus)
   Genes: ADH4
   Rhea 39803; MetaNetX MNXR167709

92. MAR20008
   10-HETE + NAD+ → H+ + NADH + 20-oxo-(5Z,8Z,11Z,14Z)-eicosatetraenoate  (cytosol)
   Genes: ADH4 or ADH5
   Rhea 39799; MetaNetX MNXR167708

93. MAR20006
   H2O + NAD+ + 20-oxo-(5Z,8Z,11Z,14Z)-eicosatetraenoate → 2 H+ + NADH + (5Z,8Z,11Z,14Z)-eicosatetraenedioate  (cytosol)
   Genes: ADH4 or ADH5
   Rhea 39803; MetaNetX MNXR167709

Genes: RDH11, DHRS9, RDH8, RDH10, RDH12, DHRS3, HSD17B6, RDH5, ADHFE1, SDR16C5, ADH6, ADH1A, ADH7, ADH1B, ADH5, ADH4, ADH1C, CYP26A1, DGAT2, RBP2, RBP1, LRAT, AWAT2, DGAT1, AWAT1, PNPLA4, LIPE, PNPLA3, LIPG, AADAC, DAGLA, RBP4, CES5A, DAGLB, LIPC, CEL, CES3, CES2, PNLIP, PNPLA2, LIPF, PNLIPRP1, CES1, PNLIPRP3, PNLIPRP2, RPE65, RDH16, RLBP1, DHRS4, DHRS4L2, RBP3, RPP14, SCARF2, CYP26B1, ALDH1A2, ALDH1A1, ALDH1A3, CYP1A2, CYP3A43, CYP2D6, CYP3A5, CYP2C18, CYP2E1, CYP2J2, CYP19A1, CYP1B1, CYP2C9, CYP2C8, CYP1A1, CYP4B1, CYP2U1, CYP3A4, CYP3A7, CYP2C19, CYP2S1, CYP4F11, CYP4Z1, CYP4F12, CYP4X1, CYP4F8, CYP2B6, CYP2F1, CYP2A13, CYP2A7, CYP2A6, GSTM1, UGT2B10, UGT2A3, UGT2B28, UGT3A1, UGT2B4, UGT1A6, UGT3A2, UGT2B7, UGT2A1, UGT2B15, UGT2B17, UGT2B11, UGT1A5, UGT1A9, UGT1A1, UGT1A8, UGT1A10, UGT1A3, UGT1A7, UGT1A4, HSD17B14, HSD3B7, DHRS2, HTATIP2, MDH1B, CBR4, CTBP1, RDH13, BDH2, HSD11B1L, SDR9C7, HSD11B2, SDR42E2, SDR42E1, WWOX, AKR1C1, AKR1B10, HSD17B11, AKR1C4, HSD17B8, AKR1B15, RDH14, BCO1